One subsystem of Path2Models BMID000000142346, a genome-scale metabolic model of Alteromonas macleodii ATCC 27126: 14 reactions and 10 genes.
The model assigns no subsystems; reactions are grouped by the KEGG pathway of their KEGG reaction, so a group may be only a fragment of its pathway. Arrows are two-way because the pipeline did not curate directions.

1. UDP-N-acetylmuramoyl-L-alanyl-D-glutamyl-meso-2,6-diaminoheptanedioate:D-alanyl-D-alanine ligase(ADP-forming), EC 6.3.2.10, 6.3.2.15
   H(+) + UDP-N-acetylmuramoyl-L-alanyl-D-glutamyl-6-carboxy-L-lysyl-D-alanyl-D-alanine + ADP + phosphate <-> UDP-N-acetylmuramoyl-L-alanyl-D-gamma-glutamyl-meso-2,6-diaminoheptanedioate(4-) + ATP + D-alanyl-D-alanine  (intracellular)
   Genes: MASE_14210

2. D-alanine:D-alanine ligase (ADP-forming), EC 6.3.2.4
   H(+) + D-alanyl-D-alanine + ADP + phosphate <-> 2 D-alanine zwitterion + ATP  (intracellular)
   Genes: MASE_14180

3. UDP-N-acetylmuramoyl-L-alanyl-D-glutamyl-L-lysine:alanyl-D-alanine ligase (ADP-forming), EC 6.3.2.10
   H(+) + ADP + UDP-N-acetyl-alpha-D-muramoyl-L-alanyl-gamma-D-glutamyl-L-lysyl-D-alanyl-D-alanine + phosphate <-> ATP + D-alanyl-D-alanine + UDP-N-acetylmuramoyl-L-alanyl-D-gamma-glutamyl-L-lysine(3-)  (intracellular)
   Genes: MASE_14210

4. UDP-N-acetylmuramoyl-L-alanyl-D-glutamate:(L)-meso-2,6-diaminoheptanedioate gamma-ligase (ADP-forming), EC 6.3.2.13
   H(+) + UDP-N-acetylmuramoyl-L-alanyl-D-gamma-glutamyl-meso-2,6-diaminoheptanedioate(4-) + ADP + phosphate <-> ATP + meso-2,6-diaminopimelic acid dizwitterion + UDP-N-acetylmuramoyl-L-alanyl-D-glutamate(4-)  (intracellular)
   Genes: MASE_14215

5. UDP-N-acetylmuramoyl-L-alanine:D-glutamate ligase(ADP-forming), EC 6.3.2.9
   H(+) + ADP + phosphate + UDP-N-acetylmuramoyl-L-alanyl-D-glutamate(4-) <-> UDP-N-acetylmuramoyl-L-alaninate(3-) + ATP + D-glutamate  (intracellular)
   Genes: MASE_14200

6. UDP-N-acetylmuramate:L-alanine ligase (ADP-forming), EC 6.3.2.8
   H(+) + UDP-N-acetylmuramoyl-L-alaninate(3-) + ADP + phosphate <-> ATP + L-alanine zwitterion + UDP-N-acetyl-alpha-D-muramate  (intracellular)
   Genes: MASE_14185

7. UDP-N-acetylmuramate:NADP+ oxidoreductase, EC 1.1.1.158
   H(+) + NADH(2-) + UDP-N-acetyl-3-O-(1-carboxylatovinyl)-alpha-D-glucosamine <-> UDP-N-acetyl-alpha-D-muramate + NAD(+)  (intracellular)
   Genes: MASE_16485

8. UDP-N-acetylmuramate:NADP+ oxidoreductase, EC 1.1.1.158
   H(+) + UDP-N-acetyl-3-O-(1-carboxylatovinyl)-alpha-D-glucosamine + NADPH <-> NADP(+) + UDP-N-acetyl-alpha-D-muramate  (intracellular)
   Genes: MASE_16485

9. undecaprenyl-diphosphate phosphohydrolase, EC 3.6.1.27
   H2O + Undecaprenyl diphosphate <-> H(+) + ditrans,octacis-undecaprenyl phosphate + phosphate  (intracellular)
   Genes: MASE_02985

10. UDPMurAc(oyl-L-Ala-D-gamma-Glu-L-Lys-D-Ala-D-Ala):undecaprenyl-phosphate phospho-N-acetylmuramoyl-pentapeptide-transferase, EC 2.7.8.13
   undecaprenyldiphosphonato-N-acetylmuramoyl-L-alanyl-D-gamma-glutamyl-L-lysyl-D-alanyl-D-alanine + UMP(2-) <-> UDP-N-acetyl-alpha-D-muramoyl-L-alanyl-gamma-D-glutamyl-L-lysyl-D-alanyl-D-alanine + ditrans,octacis-undecaprenyl phosphate  (intracellular)
   Genes: MASE_14205

11. UDP-N-acetylmuramoyl-L-alanyl-gamma-D-glutamyl-meso-2,6-diaminopimeloyl-D-alanyl-D-alanine:undecaprenyl-phosphate phospho-N-acetylmuramoyl-pentapeptide-transferase, EC 2.7.8.13
   UDP-N-acetylmuramoyl-L-alanyl-D-glutamyl-6-carboxy-L-lysyl-D-alanyl-D-alanine + ditrans,octacis-undecaprenyl phosphate <-> N-acetylmuramoyl-L-alanyl-D-glutamyl-meso-2,6-diaminopimelyl-D-alanyl-D-alanine-diphosphoundecaprenol + UMP(2-)  (intracellular)
   Genes: MASE_14205

12. UDP-N-acetyl-D-glucosamine:undecaprenyl-diphospho-N-acetylmuramoyl-L-alanyl-gamma-D-glutamyl-meso-2,6-diaminopimeloyl-D-alanyl-D-alanine 4-beta-N-acetylglucosaminlytransferase, EC 2.4.1.227
   H(+) + N-acetylmuramoyl-L-alanyl-D-glutamyl-meso-2,6-diaminopimelyl-D-alanyl-D-alanine-diphosphoundecaprenyl-N-acetylglucosamine + UDP <-> N-acetylmuramoyl-L-alanyl-D-glutamyl-meso-2,6-diaminopimelyl-D-alanyl-D-alanine-diphosphoundecaprenol + UDP-N-acetyl-alpha-D-glucosamine(2-)  (intracellular)
   Genes: MASE_14190

13. Phosphoenolpyruvate:UDP-N-acetyl-D-glucosamine 1-carboxyvinyl-transferase, EC 2.5.1.7
   UDP-N-acetyl-alpha-D-glucosamine(2-) + phosphoenolpyruvate <-> UDP-N-acetyl-3-O-(1-carboxylatovinyl)-alpha-D-glucosamine + phosphate  (intracellular)
   Genes: MASE_03430

14. UDP-N-acetyl-D-glucosamine:N-acetyl-alpha-D-muramyl(oyl-L-Ala-gamma-D-Glu-L-Lys-D-Ala-D-Ala)-diphosphoundecaprenol 4-beta-N-acetylglucosaminlytransferase, EC 2.4.1.227
   H(+) + undecaprenyldiphosphonato-N-acetyl-(N-acetylglucosaminyl)muramoyl-L-alanyl-gamma-D-glutamyl-L-lysyl-D-alanyl-D-alanine + UDP <-> undecaprenyldiphosphonato-N-acetylmuramoyl-L-alanyl-D-gamma-glutamyl-L-lysyl-D-alanyl-D-alanine + UDP-N-acetyl-alpha-D-glucosamine(2-)  (intracellular)
   Genes: MASE_14190

Subsystem: Peptidoglycan biosynthesis